Alanine, aspartate and glutamate metabolism - Listeria monocytogenes M7 (serotype 4a)
KEGG pathway lmq00250
Organism: Listeria monocytogenes M7 (serotype 4a) (Prokaryotes > Bacteria > Bacilli > Listeria)
Projected from a reference pathway through KEGG orthologs, so not all of it need apply to this organism.
Class: Metabolism > Amino acid metabolism

## GABA (gamma-Aminobutyrate) shunt (module M00027, partly present)
1. L-Glutamate => 4-Aminobutanoate. L-Glutamate <=> 4-Aminobutanoate + CO2 (R00261, EC 4.1.1.15). Catalysed by glutamate decarboxylase: gadD3 (LMM7_2474), gadD2 (LMM7_2404).
2. 4-Aminobutanoate <=> Succinate semialdehyde. Reaction R01648 or R10178. No gene is listed for this step.
3. Succinate semialdehyde => Succinate. Succinate semialdehyde + NAD+ + H2O <=> Succinate + NADH + H+ (R00713, EC 1.2.1.16). Catalysed by succinate-semialdehyde dehydrogenase / glutarate-semialdehyde dehydrogenase: gabD (LMM7_0950). Alternatively: Succinate semialdehyde + NADP+ + H2O <=> Succinate + NADPH + H+ (R00714, EC 1.2.1.16, 1.2.1.79). Catalysed by succinate-semialdehyde dehydrogenase / glutarate-semialdehyde dehydrogenase: gabD.

## Further reactions
L-Glutamate <=> Ammonia + 2-Oxoglutarate. L-Glutamate + NADP+ + H2O <=> 2-Oxoglutarate + Ammonia + NADPH + H+ (R00248, EC 1.4.1.13, 1.4.1.4). Catalysed by glutamate dehydrogenase (NADP+): gdhA (LMM7_0590); glutamate synthase (NADPH) large chain: gltB (LMM7_1821); glutamate synthase (NADPH) small chain: gltD (LMM7_1820).
L-Glutamine + 2-Oxoglutarate => L-Glutamate. 2 L-Glutamate + NADP+ <=> L-Glutamine + 2-Oxoglutarate + NADPH + H+ (R00114, EC 1.4.1.13). Catalysed by glutamate synthase (NADPH) large chain: gltB; glutamate synthase (NADPH) small chain: gltD.
L-Glutamate => L-Glutamine. ATP + L-Glutamate + Ammonia <=> ADP + Orthophosphate + L-Glutamine (R00253, EC 6.3.1.2). Catalysed by glutamine synthetase: glnA (LMM7_1384).
L-Glutamine => Ammonia + L-Glutamate. L-Glutamine + H2O <=> L-Glutamate + Ammonia (R00256, EC 3.5.1.2, 6.3.5.5). Catalysed by carbamoyl-phosphate synthase large subunit: carB (LMM7_1928); carbamoyl-phosphate synthase small subunit: carA (LMM7_1929); phosphoribosylformylglycinamidine synthase subunit PurQ / glutaminase: purL (LMM7_1858).
L-Glutamine => Carbamoyl phosphate. 2 ATP + L-Glutamine + HCO3- + H2O <=> 2 ADP + Orthophosphate + L-Glutamate + Carbamoyl phosphate (R00575, EC 6.3.5.5). Catalysed by carbamoyl-phosphate synthase large subunit: carB; carbamoyl-phosphate synthase small subunit: carA.
2-Oxoglutaramate => 2-Oxoglutarate. 2-Oxoglutaramate + H2O <=> 2-Oxoglutarate + Ammonia (R00269, EC 3.5.1.3). Catalysed by omega-amidase: yafV (LMM7_0315).
L-Glutamine => D-Glucosamine 6-phosphate. L-Glutamine + D-Fructose 6-phosphate <=> L-Glutamate + D-Glucosamine 6-phosphate (R00768, EC 2.6.1.16). Catalysed by glutamine---fructose-6-phosphate transaminase (isomerizing): glmS (LMM7_0763).
L-Glutamine => 5-Phosphoribosylamine. 5-Phosphoribosylamine + Diphosphate + L-Glutamate <=> L-Glutamine + 5-Phospho-alpha-D-ribose 1-diphosphate + H2O (R01072, EC 2.4.2.14). Catalysed by amidophosphoribosyltransferase: purF (LMM7_1856).
Pyruvate => L-Alanine. L-Alanine + NAD+ + H2O <=> Pyruvate + Ammonia + NADH + H+ (R00396, EC 1.4.1.1). Catalysed by alanine dehydrogenase: ald (LMM7_1666).
2-Oxosuccinamate => Oxaloacetate. 2-Oxosuccinamate + H2O <=> Oxaloacetate + Ammonia (R00348, EC 3.5.1.3). Catalysed by omega-amidase: yafV.
L-Aspartate <=> Oxaloacetate. L-Aspartate + 2-Oxoglutarate <=> Oxaloacetate + L-Glutamate (R00355, EC 2.6.1.1). Catalysed by aspartate aminotransferase: aspB (LMM7_1990).
L-Aspartate => Oxaloacetate. L-Aspartate + H2O + Oxygen <=> Oxaloacetate + Ammonia + Hydrogen peroxide (R00357, EC 1.4.3.16). Catalysed by L-aspartate oxidase: nadB (LMM7_2111).
L-Asparagine => L-Aspartate. L-Asparagine + H2O <=> L-Aspartate + Ammonia (R00485, EC 3.5.1.1). Catalysed by L-asparaginase: ansB (LMM7_2033).
L-Aspartate <=> L-Asparagine. ATP + L-Aspartate + L-Glutamine + H2O <=> AMP + Diphosphate + L-Asparagine + L-Glutamate (R00578, EC 6.3.5.4). Catalysed by asparagine synthase (glutamine-hydrolysing): ansB (LMM7_1753).
L-Aspartate => N6-(1,2-Dicarboxyethyl)-AMP. GTP + IMP + L-Aspartate <=> GDP + Orthophosphate + N6-(1,2-Dicarboxyethyl)-AMP (R01135, EC 6.3.4.4). Catalysed by adenylosuccinate synthase: purA (LMM7_0050).
N6-(1,2-Dicarboxyethyl)-AMP => Fumarate. N6-(1,2-Dicarboxyethyl)-AMP <=> Fumarate + AMP (R01083, EC 4.3.2.2). Catalysed by adenylosuccinate lyase: purB (LMM7_1861).
L-Aspartate => N-Carbamoyl-L-aspartate. Carbamoyl phosphate + L-Aspartate <=> Orthophosphate + N-Carbamoyl-L-aspartate (R01397, EC 2.1.3.2). Catalysed by aspartate carbamoyltransferase catalytic subunit: pyrB (LMM7_1931).
L-Aspartate => N-(L-Arginino)succinate. ATP + L-Citrulline + L-Aspartate <=> AMP + Diphosphate + N-(L-Arginino)succinate (R01954, EC 6.3.4.5). Catalysed by argininosuccinate synthase: argG (LMM7_2189).
N-(L-Arginino)succinate => Fumarate. N-(L-Arginino)succinate <=> Fumarate + L-Arginine (R01086, EC 4.3.2.1). Catalysed by argininosuccinate lyase: argH (LMM7_2190).

## Compounds on the reference map, across all species
Ammonia; Pyruvate; L-Glutamate; 2-Oxoglutarate; Oxaloacetate; L-Alanine; Succinate; L-Aspartate; L-Glutamine; Fumarate; L-Asparagine; Citrate; Carbamoyl phosphate; Succinate semialdehyde; 4-Aminobutanoate; D-Glucosamine 6-phosphate; D-Aspartate; N-Carbamoyl-L-aspartate; 2-Oxoglutaramate; N-Acetyl-L-aspartate; 2-Oxosuccinamate; 5-Phosphoribosylamine; N-(L-Arginino)succinate; N6-(1,2-Dicarboxyethyl)-AMP; (S)-1-Pyrroline-5-carboxylate; N-Acetylaspartylglutamate; beta-Citryl-L-glutamate; N-Acetylaspartylglutamylglutamate

## Related pathways
Glycolysis / Gluconeogenesis; Citrate cycle (TCA cycle); Arginine biosynthesis; Purine metabolism; Pyrimidine metabolism; Glycine, serine and threonine metabolism; Monobactam biosynthesis; Lysine biosynthesis; Arginine and proline metabolism; Histidine metabolism; beta-Alanine metabolism; Cyanoamino acid metabolism; D-Amino acid metabolism; Glutathione metabolism; Amino sugar and nucleotide sugar metabolism; Pyruvate metabolism; Glyoxylate and dicarboxylate metabolism; Butanoate metabolism; C5-Branched dibasic acid metabolism; Nicotinate and nicotinamide metabolism; Pantothenate and CoA biosynthesis; Porphyrin metabolism; Nitrogen metabolism
